One subsystem of modelGb7_bin15 (Angione-Lab/XTREAM-WP2-metabolic-modelling), a genome-scale metabolic model of an organism or community that the file does not name: 13 reactions and 4 genes.
The model file names no subsystems; reactions are grouped by the subsystem or pathway that their identifiers have in BiGG, VMH, KEGG or MetaCyc, so a group may be only a fragment of its pathway.

- L-Aspartate + Carbamoyl phosphate -> N-Carbamoyl-L-aspartate + H+ + Phosphate in the cytosol. Aspartate carbamoyltransferase (EC 2.1.3.2), encoded by NODE_4542_length_10683_cov_118_853500. Rhea 20013, 20014; KEGG R01397; MetaNetX MNXR96080.
- (S)-Dihydroorotate + H2O <-> N-Carbamoyl-L-aspartate + H+ in the cytosol. Dihydroorotase (EC 3.5.2.3), encoded by NODE_4542_length_10683_cov_118_853500. Rhea 24296, 24297; KEGG R01993; MetaNetX MNXR97428.
- L-Glutamine + H2O + 5-Phospho-alpha-D-ribose 1-diphosphate -> L-Glutamate + Diphosphate + 5-Phospho-beta-D-ribosylamine in the cytosol. Glutamine phosphoribosyldiphosphate amidotransferase (EC 2.4.2.14), no gene assigned. Rhea 14905, 14906; KEGG R01072; MetaNetX MNXR100287.
- ATP + Glycine + 5-Phospho-beta-D-ribosylamine <-> ADP + N1-(5-Phospho-D-ribosyl)glycinamide + H+ + Phosphate in the cytosol. Phosphoribosylglycinamide synthase (EC 6.3.4.13), no gene assigned. KEGG R04144; MetaNetX MNXR103139.
- ATP + Formate + N1-(5-Phospho-D-ribosyl)glycinamide -> ADP + N2-Formyl-N1-(5-phospho-D-ribosyl)glycinamide + H+ + Phosphate in the cytosol. GAR transformylase-T (EC 2.1.2.-), no gene assigned. Rhea 24829, 24830; KEGG R06974; MetaNetX MNXR100042.
- ATP + N2-Formyl-N1-(5-phospho-D-ribosyl)glycinamide + L-Glutamine + H2O -> ADP + 2-(Formamido)-N1-(5-phospho-D-ribosyl)acetamidine + L-Glutamate + 2 H+ + Phosphate in the cytosol. Phosphoribosylformylglycinamidine synthase (EC 6.3.5.3), encoded by NODE_18718_length_5138_cov_95_700374. Rhea 17129, 17130; MetaNetX MNXR138721.
- ATP + 2-(Formamido)-N1-(5-phospho-D-ribosyl)acetamidine -> ADP + 5-amino-1-(5-phospho-D-ribosyl)imidazole + H+ + Phosphate in the cytosol. Phosphoribosylaminoimidazole synthase (EC 6.3.3.1), no gene assigned. Rhea 23032, 23033; MetaNetX MNXR138720.
- Alpha-D-Ribose 5-phosphate + Uracil <-> H2O + Pseudouridine 5 phosphate in the cytosol. YUMP synthetase, encoded by NODE_1258_length_19490_cov_120_911706. MetaNetX MNXR103310.
- DATP + GMP <-> DADP + GDP in the cytosol. Guanylate kinase  GMPdATP (EC 2.7.4.8), no gene assigned. MetaNetX MNXR100145.
- GMP + 2 H+ + NADPH -> IMP + NADP+ + Ammonium in the cytosol. GMP reductase (EC 1.7.1.7), no gene assigned. Rhea 17185, 17186; KEGG R01134; MetaNetX MNXR100382.
- H2O + IMP + NAD+ -> H+ + NADH + Xanthosine 5'-phosphate in the cytosol. IMP dehydrogenase (EC 1.1.1.205), no gene assigned. Rhea 11708, 11709; KEGG R01130; MetaNetX MNXR100830.
- ATP + Ammonium + Xanthosine 5'-phosphate -> AMP + GMP + 2 H+ + Diphosphate in the cytosol. GMP synthase (EC 6.3.5.2), encoded by NODE_215_length_39803_cov_138_476401. Rhea 18301, 18302; KEGG R01230; MetaNetX MNXR100383.
- ATP + L-Glutamine + H2O + Xanthosine 5'-phosphate -> AMP + L-Glutamate + GMP + 2 H+ + Diphosphate in the cytosol. GMP synthase (EC 6.3.5.2), encoded by NODE_215_length_39803_cov_138_476401. Rhea 11680, 11681; KEGG R01231; MetaNetX MNXR100384.

Genes: NODE_4542_length_10683_cov_118_853500, NODE_215_length_39803_cov_138_476401, NODE_18718_length_5138_cov_95_700374, NODE_1258_length_19490_cov_120_911706

Subsystem: Purine and Pyrimidine Biosynthesis